A KEGG organism pathway
Organism: Coxiella burnetii RSA 493 (Prokaryotes > Bacteria > other Gammaproteobacteria > Coxiella)
Derived from the reference map by orthology, which does not show that the pathway is active here.

Reactions:
Succinate + Quinone => Fumarate + Hydroquinone. Quinone + Succinate <=> Hydroquinone + Fumarate (R02164, EC 1.3.5.1). Catalysed by succinate dehydrogenase flavoprotein subunit: sdhA (CBU_1401); succinate dehydrogenase iron-sulfur subunit: sdhB (CBU_1400); succinate dehydrogenase cytochrome b subunit: sdhC (CBU_1403); succinate dehydrogenase membrane anchor subunit: sdhD (CBU_1402).
Ubiquinone + NADH + H+ => Ubiquinol + NAD+. Ubiquinone + NADH + H+ + 4 H+ <=> Ubiquinol + NAD+ + 4 H+ (R11945, EC 7.1.1.2). Catalysed by NADH-quinone oxidoreductase subunit A: nuoA (CBU_1448); NADH-quinone oxidoreductase subunit B: nuoB (CBU_1447); NADH-quinone oxidoreductase subunit C: nuoC (CBU_1446); NADH-quinone oxidoreductase subunit D: nuoD (CBU_1445); NADH-quinone oxidoreductase subunit E: nuoE (CBU_1444); NADH-quinone oxidoreductase subunit F: nuoF (CBU_1443); NADH-quinone oxidoreductase subunit G: nuoG (CBU_1442); NADH-quinone oxidoreductase subunit H: nuoH (CBU_1441); NADH-quinone oxidoreductase subunit I: nuoI (CBU_1440); NADH-quinone oxidoreductase subunit J: nuoJ (CBU_1439); NADH-quinone oxidoreductase subunit K: nuoK (CBU_1438); NADH-quinone oxidoreductase subunit L: nuoL (CBU_1437); NADH-quinone oxidoreductase subunit M: nuoM (CBU_1436); NADH-quinone oxidoreductase subunit N: nuoN (CBU_1435).

Other genes on the map:
ctaB (CBU_0996): protoheme IX farnesyltransferase [K02257; EC 2.5.1.141]
cyoD (CBU_1035d): cytochrome O ubiquinol oxidase protein [K02300]
CBU_0995: cytochrome c oxidase polypeptide II [K02275; EC 7.1.1.9]
cyoC (CBU_1038): cytochrome c oxidase polypeptide III [K02299]
cyoB (CBU_1039): cytochrome c oxidase polypeptide I [K02298; EC 7.1.1.3]
cyoA (CBU_1040): cytochrome c oxidase polypeptide II [K02297; EC 7.1.1.3]
cydA-1 (CBU_0218): cytochrome d ubiquinol oxidase subunit I [K00425; EC 7.1.1.7]
cydA-2 (CBU_0965): cytochrome d ubiquinol oxidase subunit I [K00425; EC 7.1.1.7]
cydB (CBU_0966): cytochrome d ubiquinol oxidase subunit II [K00426; EC 7.1.1.7]
ybgT (CBU_0967): protein YbgT [K00424; EC 7.1.1.7]
atpA (CBU_1943): ATP synthase subunit alpha [K02111; EC 7.1.2.2, 7.2.2.1]
atpD (CBU_1945): ATP synthase subunit beta [K02112; EC 7.1.2.2, 7.2.2.1]
atpG (CBU_1944): ATP synthase subunit gamma [K02115]
atpH (CBU_1942): ATP synthase subunit delta [K02113]
atpC (CBU_1946): ATP synthase subunit epsilon [K02114]
atpB (CBU_1939): ATP synthase subunit A [K02108]
atpF (CBU_1941): ATP synthase subunit B [K02109]
atpE (CBU_1940): ATP synthase subunit C [K02110]
ppa (CBU_0628): inorganic pyrophosphatase [K01507; EC 3.6.1.1]

This pathway is Oxidative phosphorylation - Coxiella burnetii RSA 493.
KEGG pathway cbu00190
Class: Metabolism > Energy metabolism

Modules complete in this genome:
Cytochrome bd ubiquinol oxidase (M00153)
NADH:quinone oxidoreductase, prokaryotes (M00144)
Succinate dehydrogenase, prokaryotes (M00149)
Cytochrome o ubiquinol oxidase (M00417)
F-type ATPase, prokaryotes and chloroplasts (M00157)
